One subsystem of 121114_Recon2betaRecon (opencobra/cobratoolbox), a genome-scale metabolic model of Homo sapiens: 62 reactions and 48 genes.

- Dimethylallyl diphosphate + Isopentenyl diphosphate => Diphosphate + Geranyl diphosphate in the cytosol. dimethylallyltranstransferase (EC 2.5.1.1), encoded by GGPS1. PMID 17477828, 17477829.
- Isopentenyl diphosphate + Geranyl diphosphate => Diphosphate + Farnesyl diphosphate in the cytosol. geranyltranstransferase (EC 2.5.1.10), encoded by GGPS1. PMID 17477828, 17477829.
- Isopentenyl diphosphate + Farnesyl diphosphate => Diphosphate + 2-trans,6-trans,10-trans-geranylgeranyl diphosphate(3-) in the cytosol. farnesyltranstransferase (EC 2.5.1.29), encoded by GGPS1. PMID 17477828, 17477829.
- Dimethylallyl diphosphate + Farnesyl diphosphate <=> Diphosphate + trans,trans,cis-geranyl-geranyl-PP in the cytosol. RE3372 (EC 2.5.1.10), no gene assigned. PMID 9054372, 9741684.
- 2 H+ + 2 NADPH + Hydroxymethylglutaryl-CoA => 2 NADP+ + CoA + (R)-mevalonate in the endoplasmic reticulum. Hydroxymethylglutaryl CoA reductase (ir) (EC 1.1.1.88), encoded by HMGCR. PMID 2991281. NCD ER version - NJ
- H2O + Acetoacetyl-CoA + Acetyl-CoA => H+ + CoA + Hydroxymethylglutaryl-CoA in the cytosol. Hydroxymethylglutaryl CoA synthase (ir) (EC 4.1.3.5), encoded by (HMGCS1) or (HMGCS1). PMID 1358203. NCD New assignment: EC-2.3.3.10 EC-4.1.3.5 (created 1961, deleted 2002).  Enzyme Commission Made irreversible to match KEGG data for S. aureus
- 2 NADP+ + CoA + (R)-mevalonate <=> 2 H+ + 2 NADPH + Hydroxymethylglutaryl-CoA in the cytosol. (R)-Mevalonate:NADP+ oxidoreductase (CoA acylating) Biosynthesis of steroids EC:1.1.1.34, no gene assigned. PMID 10698924, 11108725, 12454262, 3745272, 3883347.
- Hydroxymethylglutaryl-CoA => Acetyl-CoA + acetoacetate in the peroxisome. hydroxymethylglutaryl-CoA lyase (EC 4.1.3.4), encoded by HMGCL. PMID 11111079. TV NJ added peroxisomal version - see Olivier Biochimica et Biophysica Act 1529 (2000) 89-102
- 2 Acetyl-CoA => acetoacetyl-CoA(4-) + CoA in the peroxisome. acetyl-CoA C-acetyltransferase, mitochondrial (EC 2.3.1.9), encoded by KRT17. PMID 11108725. NCD NJ - added peroxisomal version
- H+ + CoA + Hydroxymethylglutaryl-CoA <=> Acetyl-CoA + acetoacetyl-CoA(4-) + H2O in the peroxisome. (S)-3-Hydroxy-3-methylglutaryl-CoA acetoacetyl-CoA-lyase (CoA-acetylating) Synthesis and degradation of ketone bodies / Valine, leucine and isoleucine degradation / Butanoate metabolism EC:2.3.3.10, no gene assigned. PMID 11087424, 11108725, 1358203, 7893153.
- 3 O2 + 2 H+ + 3 NADPH + lanosterol => 4 H2O + 3 NADP+ + Formate + 4,4-dimethyl-5alpha-cholesta-8,14,24-trien-3beta-ol in the cytosol. cytochrome P450 lanosterol 14-alpha-demethylase (NADP) (EC 1.14.14.1), encoded by CYP4F8. PMID 10405341.
- CO2 + 3 lanosterol <=> 2 H2O + 3 4,4-dimethyl-5alpha-cholesta-8,14,24-trien-3beta-ol + 4 one carbon unit in the cytosol. RE3181, no gene assigned. PMID 11111101.
- CO2 + 3 24,25-Dihydrolanosterol <=> 2 H2O + 3 4,4-dimethylcholesta-8(9),14-dien-3beta-ol + 4 one carbon unit in the cytosol. RE3180, no gene assigned. PMID 11111101.
- H+ + NADPH + 4,4-dimethylcholesta-8(9),14-dien-3beta-ol <=> NADP+ + 4,4-dimethylcholesta-8(9)-en-3beta-ol in the cytosol. RE3134 (EC 1.3.1.70), encoded by TM7SF2. PMID 11111101.
- ATP(4-) + (R)-mevalonate => H+ + ADP(3-) + (R)-5-phosphonatomevalonate(3-) in the peroxisome. mevalonate kinase (atp) (EC 2.7.1.36), encoded by MVK. PMID 11111079. peroxisomal version NJ
- ATP(4-) + (R)-5-phosphonatomevalonate(3-) => ADP(3-) + (R)-5-Diphosphomevalonate in the peroxisome. phosphomevalonate kinase (EC 2.7.4.2), encoded by PMVK. PMID 11111079. peroxisomal version - NJ
- ATP(4-) + (R)-5-Diphosphomevalonate => ADP(3-) + CO2 + isopentenyl diphosphate(3-) + phosphate in the peroxisome. diphosphomevalonate decarboxylase (EC 4.1.1.33), encoded by MVD. PMID 8188698. peroxisomal version - NJ
- prenyl diphosphate(3-) + isopentenyl diphosphate(3-) => geranyl diphosphate(3-) + Diphosphate in the peroxisome. dimethylallyltranstransferase (EC 2.5.1.1), encoded by FDPS. PMID 8188698. peroxisomal version - NJ
- isopentenyl diphosphate(3-) + geranyl diphosphate(3-) => Diphosphate + farnesyl pyrophosphate(3-) in the peroxisome. geranyltranstransferase (EC 2.5.1.10), encoded by FDPS. PMID 8188698. peroxisomal version - NJ
- isopentenyl diphosphate(3-) <=> prenyl diphosphate(3-) in the peroxisome. isopentenyl-diphosphate D-isomerase (EC 5.3.3.2), encoded by (IDI1) or (IDI2). PMID 11111079. peroxisomal version - NJ
- H+ + NADPH + O2 + cholesterol <=> H2O + NADP+ + 20-hydroxycholesterol in the mitochondrion. cholesterol monooxygenase (EC 1.14.15.6), no gene assigned. PMID 1525048. Acting on paired donors with incorporation of molecular oxygen With a reduced iron-sulfur protein as one donor, and incorporation of one atom of oxygen
- R group 1 Coenzyme A + cholesterol => CoA + cholesterol ester in the cytosol. sterol O-acyltransferase (acyl-Coenzyme A: cholesterol acyltransferase) 1, encoded by SOAT1. PMID 15850387, 8407899. SOAT11 and SOAT12 are templates, customized rxns can be formed particular ester moieties. NJ
- R group 2 Coenzyme A + cholesterol => CoA + cholesterol ester in the cytosol. sterol O-acyltransferase (acyl-Coenzyme A: cholesterol acyltransferase) 1, encoded by SOAT1. PMID 15850387, 8407899. SOAT11 and SOAT12 are templates, customized rxns can be formed particular ester moieties. NJ
- H+ + NADPH + 2 Farnesyl diphosphate => NADP+ + 2 Diphosphate + squalene in the endoplasmic reticulum. Squalene synthase (EC 2.5.1.21), encoded by FDFT1. PMID 1318747. This is a lumped reaction: Rxn 1: 2 frdp -> 2 ppi + presqualene diphosphate Rxn 2: presqualene diphosphate + NADPH -> squalene + NADP NCD ER version - NJ
- O2 + H+ + NADPH + squalene => H2O + NADP+ + (S)-2,3-epoxysqualene in the endoplasmic reticulum. Squalene epoxidase, endoplasmic reticular (NADP) (EC 1.14.99.7), encoded by SQLE. PMID 1964954.
- (S)-2,3-epoxysqualene => lanosterol in the endoplasmic reticulum. lanosterol synthase (EC 5.4.99.7), encoded by LSS. PMID 17925399, 17925400, 18830876, 18830877. NCD ER version - NJ
- 3 O2 + 2 H+ + 3 NADPH + lanosterol <=> 4 H2O + 4,4-dimethyl-5alpha-cholesta-8,14,24-trien-3beta-ol + 3 NADP+ + Formate in the endoplasmic reticulum. Lanosterol,NADPH:oxygen oxidoreductase (14-methyl cleaving) Biosynthesis of steroids EC:1.14.13.70, encoded by (EHHADH) or (HADH) or (HADHA) or (HSD17B10) or (HSD17B4). PMID 11969204, 7946524.
- H+ + 4,4-dimethyl-5alpha-cholesta-8,14,24-trien-3beta-ol + NADPH => 14-demethyllanosterol + NADP+ in the endoplasmic reticulum. C-14 sterol reductase (EC 1.3.1.70), encoded by TM7SF2. PMID 16784888. NCD ER version NJ
- 3 O2 + 3 H+ + 3 NADPH + 14-demethyllanosterol => 4 H2O + 3 NADP+ + 4-Methylzymosterol intermediate 1 in the endoplasmic reticulum. C-4 sterol methyl oxidase (4,4-dimethylzymosterol), encoded by MSMO1. EC 1.-.-.- NCD ER version NJ
- NADP+ + 4-Methylzymosterol intermediate 1 => H+ + NADPH + 4-Methylzymosterol intermediate 2 + CO2 in the endoplasmic reticulum. C-3 sterol dehydrogenase (4-methylzymosterol), encoded by NSDHL. PMID 10710235, 14506130. NCD ER version NJ
- O2 + NADP+ + 4-Methylzymosterol intermediate 2 => H+ + NADPH + CO2 + zymosterol intermediate 2 in the endoplasmic reticulum. C-4 methyl sterol oxidase, encoded by NSDHL. double check rxn specifics - see lit ref: Marijanovic,  Molecular Endocrinology 2003 17:1715-1725 ER version NJ
- H+ + NADPH + zymosterol intermediate 2 => NADP+ + zymosterol in the endoplasmic reticulum. C-3 sterol keto reductase (zymosterol), encoded by HSD17B4. PMID 12829805.
- zymosterol + FADH2(2-) => FAD + 5alpha-cholest-8-en-3beta-ol in the endoplasmic reticulum. 24-dehydrocholesterol reductase [Precursor], encoded by DHCR24. PMID 17984220, 19520779, 19520780. lanosterol -> cholesterol pathway FAD known to be cofactor, other details missing NJ
- 5alpha-cholest-8-en-3beta-ol => 5alpha-cholest-7-en-3beta-ol in the endoplasmic reticulum. 3-beta-hydroxysteroid-delta(8),delta(7)-isomerase (EC 5.3.3.5), encoded by EBP. PMID 10391219. involved in lanosterol -> cholesterol pathway NJ
- O2 + H+ + NADPH + 5alpha-cholest-7-en-3beta-ol => cholesta-5,7-dien-3beta-ol + 2 H2O + NADP+ in the endoplasmic reticulum. Lathosterol oxidase (EC 1.3.3.2), encoded by SC5D. PMID 10344195. lanosterol -> cholesterol pathway NJ
- cholesta-5,7-dien-3beta-ol + H+ + NADPH => NADP+ + cholesterol in the endoplasmic reticulum. 7-dehydrocholesterol reductase (EC 1.3.1.21), encoded by DHCR7. PMID 15670717. lanosterol -> cholesterol pathway see paper refs Moebius et al PNAS 95:1899-1902 - check/re-check lit for more specific details (NADPH known to be cofactor - also NADH?, possibly rev?) NJ
- cholesterol + R group 1 Coenzyme A => CoA + cholesterol ester in the endoplasmic reticulum. sterol O-acyltransferase (acyl-Coenzyme A: cholesterol acyltransferase) 1, encoded by SOAT1. PMID 15850387, 8407899. SOAT11 and SOAT12 are templates, customized rxns can be formed particular ester moieties. NJ
- cholesterol + R group 2 Coenzyme A => CoA + cholesterol ester in the endoplasmic reticulum. sterol O-acyltransferase (acyl-Coenzyme A: cholesterol acyltransferase) 1, encoded by SOAT1. PMID 15850387, 8407899. SOAT11 and SOAT12 are templates, customized rxns can be formed particular ester moieties. NJ
- NADP+ + 5alpha-cholest-7-en-3beta-ol <=> H+ + NADPH + 5alpha-cholesta-7,24-dien-3beta-ol in the endoplasmic reticulum. lanosterol D24-reductase Biosynthesis of steroids EC:1.3.1.72, encoded by (ECHS1) or (EHHADH) or (HADHA). PMID 7946524.
- FADH2(2-) + 5alpha-cholesta-7,24-dien-3beta-ol => FAD + 5alpha-cholest-7-en-3beta-ol in the endoplasmic reticulum. 24-dehydrocholesterol reductase [Precursor], encoded by DHCR24. PMID 17984220, 19520779, 19520780. lanosterol -> cholesterol pathway FAD known to be cofactor, other details missing NJ
- 5alpha-cholest-7-en-3beta-ol <=> 5alpha-cholest-8-en-3beta-ol in the endoplasmic reticulum. 5alpha-Cholest-7-en-3beta-ol delta7-delta8-isomerase Biosynthesis of steroids EC:5.3.3.5, no gene assigned. PMID 12133002, 4475632, 5810070.
- H+ + NADPH + zymosterol <=> NADP+ + 5alpha-cholest-8-en-3beta-ol in the endoplasmic reticulum. delta24-sterol reductase Biosynthesis of steroids EC:1.3.1.72, no gene assigned. PMID 12162789, 9291139, 9638657.
- O2 + H+ + NADPH + 5alpha-cholesta-7,24-dien-3beta-ol => 2 H2O + NADP+ + 7-dehydrodesmosterol in the endoplasmic reticulum. Lathosterol oxidase (EC 1.3.3.2), encoded by SC5D. PMID 10344195. lanosterol -> cholesterol pathway NJ
- H+ + NADPH + 7-dehydrodesmosterol => NADP+ + desmosterol in the endoplasmic reticulum. 7-dehydrocholesterol reductase (EC 1.3.1.21), encoded by DHCR7. PMID 9465114. lanosterol -> cholesterol pathway see paper refs Moebius et al PNAS 95:1899-1902 - check/re-check lit for more specific details (NADPH known to be cofactor - also NADH?, possibly rev?) NJ
- FADH2(2-) + desmosterol => cholesterol + FAD in the endoplasmic reticulum. 24-dehydrocholesterol reductase [Precursor], encoded by DHCR24. PMID 17984220, 19520779, 19520780. lanosterol -> cholesterol pathway FAD known to be cofactor, other details missing NJ
- zymosterol => 5alpha-cholesta-7,24-dien-3beta-ol in the endoplasmic reticulum. 3-beta-hydroxysteroid-delta(8),delta(7)-isomerase (EC 5.3.3.5), encoded by EBP. PMID 10391219. involved in lanosterol -> cholesterol pathway NJ
- O2 + 4-Methylzymosterol intermediate 2 + NAD(1-) => H+ + CO2 + NADH(2-) + zymosterol intermediate 2 in the endoplasmic reticulum. C-4 methyl sterol oxidase, encoded by (MSMO1) or (NSDHL). double check rxn specifics - see lit ref: Marijanovic,  Molecular Endocrinology 2003 17:1715-1725 ER version NJ
- 4-Methylzymosterol intermediate 1 + NAD(1-) => H+ + 4-Methylzymosterol intermediate 2 + CO2 + NADH(2-) in the endoplasmic reticulum. C-3 sterol dehydrogenase (4-methylzymosterol) (EC 5.3.3.1), encoded by NSDHL. PMID 12829805. NCD ER version NJ
- 14-demethyllanosterol + NADP+ <=> H+ + 4,4-dimethyl-5alpha-cholesta-8,14,24-trien-3beta-ol + NADPH in the endoplasmic reticulum. 4,4-dimethyl-5a-cholesta-8,24-dien-3b-ol:NADP+ D14-oxidoreductase Biosynthesis of steroids EC:1.3.1.70, encoded by (ACAA1) or (ACAA2) or (HADHB) or (MYO5B). PMID 11969204, 7946524.
- H+ + NADPH + presqualene diphosphate(3-) <=> NADP+ + Diphosphate + squalene in the endoplasmic reticulum. Presqualene diphosphate:farnesyl-diphosphate farnesyltransferase Biosynthesis of steroids EC:2.5.1.21, encoded by (AA021081.1) or (AI440329.1) or (R06874.1) or (UCK1) or (UCK2) or (UCKL1). PMID 10449533, 1527001, 7864626, 8509416.
- 2 Farnesyl diphosphate <=> Diphosphate + presqualene diphosphate(3-) in the endoplasmic reticulum. Farnesyl-diphosphate:farnesyl-diphosphate farnesyltransferase Biosynthesis of steroids EC:2.5.1.21, encoded by (H77542.1) or (PKLR) or (PKM). PMID 11108725, 1527001, 17180682, 7864626, 8509416.
- O2 + H+ + NADH + cholesta-5,7-dien-3beta-ol => H2O + NAD+ + 27alpha-hydroxy-7-dehydrocholesterol in the cytosol. RE2220, no gene assigned. PMID 11254748, 12581873.
- H+ + NADPH + lanosterol <=> NADP+ + 24,25-Dihydrolanosterol in the cytosol. RE2407, no gene assigned.
- H+ + NADPH + cholesta-5,7,24-trien-3beta-ol <=> NADP+ + desmosterol in the cytosol. RE2410 (EC 1.3.1.21), no gene assigned. PMID 11111101.
- H+ + NADPH(4-) + cholesta-5,7,24-trien-3beta-ol <=> NADP+(3-) + desmosterol in the nucleus. RE2410 (EC 1.3.1.21), encoded by DHCR7. PMID 11111101.
- H+ + NADPH(4-) + desmosterol <=> NADP+(3-) + cholesterol in the nucleus. RE3129, no gene assigned. PMID 11111101.
- H+ + NADPH + 4,4-dimethylcholesta-8(9),14-dien-3beta-ol <=> NADP+ + 4,4-dimethylcholesta-8(9)-en-3beta-ol in the endoplasmic reticulum. RE3134 (EC 1.3.1.70), encoded by TM7SF2. PMID 11111101.
- cholesta-8(9)-en-3beta-ol <=> 5alpha-cholest-7-en-3beta-ol in the cytosol. RE3136 (EC 5.3.3.5), encoded by EBP. PMID 11111101.
- R total Coenzyme A + cholesterol => CoA + cholesterol ester in the cytosol. esterification of cholesterol to cholesterol ester within enterocytes, encoded by (SOAT2) or (SOAT1). re-formation of cholesterol ester within enterocytes, then exit in chylomicrons into the lymph.
- H2O + Acetyl-CoA + acetoacetyl-CoA(4-) => H+ + CoA + Hydroxymethylglutaryl-CoA in the mitochondrion. Hydroxymethylglutaryl CoA synthase (ir) (EC 4.1.3.5), encoded by HMGCS2. PMID 7893153. NCD New assignment: EC-2.3.3.10 EC-4.1.3.5 (created 1961, deleted 2002).  Enzyme Commission mitochondrial enzyme NJ Made irreversible to match KEGG data for S. aureus
- Hydroxymethylglutaryl-CoA => Acetyl-CoA + acetoacetate in the mitochondrion. hydroxymethylglutaryl-CoA lyase (EC 4.1.3.4), encoded by (HMGCL) or (HMGCLL1). PMID 11129331.
- CoA + acetoacetate + ATP(4-) => acetoacetyl-CoA(4-) + AMP(2-) + Diphosphate in the mitochondrion. Acetoacetate:CoA ligase (AMP-forming) Butanoate metabolism EC:6.2.1.16, encoded by (AA664770.1) or (AI684467.1) or (GMPS). PMID 4073493.

Subsystem: Cholesterol metabolism